One subsystem of P1_D9 (Mvgnu/glyclact), a genome-scale metabolic model of an organism or community that the file does not name: 3 reactions and 1 gene.
The model file names no subsystems; reactions are grouped by the subsystem or pathway that their identifiers have in BiGG, VMH, KEGG or MetaCyc, so a group may be only a fragment of its pathway.

1. Acyl-CoA dehydrogenase (hexanoyl-CoA), EC 1.3.1.44
   H+ + Trans-Hex-2-enoyl-CoA + NADH <=> Hexanoyl-CoA (n-C6:0CoA) + NAD+  (cytosol)
   Genes: CLLMHNFB_00886
   MetaNetX MNXR95308

2. Acyl-CoA dehydrogenase (octanoyl-CoA), EC 1.3.99.3
   NAD+ + Octanoyl-CoA (n-C8:0CoA) <=> H+ + NADH + Trans-Oct-2-enoyl-CoA  (cytosol)
   Genes: CLLMHNFB_00886
   MetaNetX MNXR95310

3. Acyl-CoA dehydrogenase (tetradecanoyl-CoA), EC 1.3.99.3
   NAD+ + Tetradecanoyl-CoA (n-C14:0CoA) <=> H+ + NADH + Trans-Tetradec-2-enoyl-CoA  (cytosol)
   Genes: CLLMHNFB_00886
   MetaNetX MNXR95315

Subsystem: Fatty Acid Degradation